GCA_000020225.1 (dienerlab/2026_strain_course): L-isoleucine degradation I
Organism: an organism or community that the file does not name
6 reactions and 1 gene.

reaction | equation | compartment | EC | gene rule | PMID
rxn00806_c0: L-Leucine:2-oxoglutarate aminotransferase | 2-Oxoglutarate + L-Leucine ⇌ L-Glutamate + 4MOP | cytosol | 2.6.1.42 | - | -
rxn00903_c0: L-Valine:2-oxoglutarate aminotransferase | 2-Oxoglutarate + L-Valine ⇌ L-Glutamate + 3-Methyl-2-oxobutanoate | cytosol | 2.6.1.42 | - | -
rxn01575_c0: L-Isoleucine:2-oxoglutarate aminotransferase | 2-Oxoglutarate + L-Isoleucine ⇌ L-Glutamate + 3MOP | cytosol | 2.6.1.42 | - | -
rxn02269_c0: (S)-3-methyl-2-oxopentanoate:NAD+ 2-oxidoreductase (CoA-methylbutanoylating) | NAD + CoA + 3MOP → CO2 + NADH + 2-Methylbutyryl-CoA | cytosol | 1.2.1.25 | CP001071_1_889 | -
rxn00899_c0: 3-methyl-2-oxobutanoate:NAD+ oxidoreductase (CoA-mehtylpropanoylating) | NAD + CoA + 3-Methyl-2-oxobutanoate → CO2 + NADH + Isobutyryl-CoA | cytosol | 1.2.1.25 | CP001071_1_889 | -
rxn01207_c0: 4-methyl-2-oxopentanoate:NAD+ oxidoreductase (CoA-mehtylpropanoylating) | NAD + CoA + 4MOP → CO2 + NADH + Isovaleryl-CoA | cytosol | 1.2.1.25 | CP001071_1_889 | -